Cofactor and Prosthetic Group Biosynthesis in an organism or community that the file does not name
Subsystem of SRR9274990.asm1 (Gibbons-Lab/2021_microbiome_course_data), a genome-scale metabolic model of an organism or community that the file does not name. It holds 86 reactions and 67 genes.
The model file names no subsystems; reactions are grouped by the subsystem or pathway that their identifiers have in BiGG, VMH, KEGG or MetaCyc, so a group may be only a fragment of its pathway.

- Chorismate + L-Glutamine => 4-amino-4-deoxychorismate + L-Glutamate in the cytosol. 4-amino-4-deoxychorismate synthase (EC 2.6.1.85), encoded by k141_33_34 or k141_44_68 or (k141_33_34 and k141_44_68). Rhea 11672, 11673; KEGG R01716; MetaNetX MNXR95440.
- 4-amino-4-deoxychorismate => 4-Aminobenzoate + H+ + Pyruvate in the cytosol. 4-aminobenzoate synthase (EC 4.1.3.38), encoded by k141_44_68. Rhea 16201, 16202; KEGG R05553; MetaNetX MNXR95436.
- 4-Aminobenzoate + 6-hydroxymethyl-dihydropterin pyrophosphate => Dihydropteroate + Diphosphate in the cytosol. Dihydropteroate synthase (EC 2.5.1.15), encoded by k141_11_20. Rhea 19949, 19950; KEGG R03067; MetaNetX MNXR140085.
- ATP + Dihydropteroate + L-Glutamate => ADP + 7,8-Dihydrofolate + H+ + Phosphate in the cytosol. Dihydrofolate synthase (EC 6.3.2.12, 6.3.2.17), encoded by k141_24_96. Rhea 23584, 23585; KEGG R02237; MetaNetX MNXR140043.
- 7,8-Dihydrofolate + H+ + NADPH <=> NADP+ + 5,6,7,8-Tetrahydrofolate in the cytosol. Dihydrofolate reductase (EC 1.5.1.3), encoded by k141_11_20 or k141_11_39 or k141_11_40. Rhea 15009, 15010; KEGG R00939; MetaNetX MNXR97401.
- Glyceraldehyde 3-phosphate + H+ + Pyruvate => CO2 + 1-deoxy-D-xylulose 5-phosphate in the cytosol. 1-deoxy-D-xylulose 5-phosphate synthase (EC 2.2.1.7), encoded by k141_28_44. Rhea 12605, 12606; KEGG R05636; MetaNetX MNXR97831.
- 1-deoxy-D-xylulose 5-phosphate + H+ + NADPH => 2-C-methyl-D-erythritol 4-phosphate + NADP+ in the cytosol. 1-deoxy-D-xylulose reductoisomerase (EC 1.1.1.267), encoded by k141_12_53. Rhea 13717, 13718; KEGG R05688; MetaNetX MNXR97830.
- 2-C-methyl-D-erythritol 4-phosphate + CTP + H+ => 4-(cytidine 5'-diphospho)-2-C-methyl-D-erythritol + Diphosphate in the cytosol. 2-C-methyl-D-erythritol 4-phosphate cytidylyltransferase (EC 2.7.7.60), encoded by k141_19_127. Rhea 13429, 13430; KEGG R05633; MetaNetX MNXR96807.
- 4-(cytidine 5'-diphospho)-2-C-methyl-D-erythritol + ATP => 2-phospho-4-(cytidine 5'-diphospho)-2-C-methyl-D-erythritol + ADP + H+ in the cytosol. 4-(cytidine 5'-diphospho)-2-C-methyl-D-erythritol kinase (EC 2.7.1.148), encoded by k141_44_3. Rhea 18437, 18438; KEGG R05634; MetaNetX MNXR96558.
- 2-phospho-4-(cytidine 5'-diphospho)-2-C-methyl-D-erythritol => 2-C-methyl-D-erythritol 2,4-cyclodiphosphate + CMP in the cytosol. 2-C-methyl-D-erythritol 2,4-cyclodiphosphate synthase (EC 4.6.1.12), encoded by k141_28_176. Rhea 23864, 23865; KEGG R05637; MetaNetX MNXR101424.
- 2-C-methyl-D-erythritol 2,4-cyclodiphosphate + NADH => 1-hydroxy-2-methyl-2-(E)-butenyl 4-diphosphate + H2O + NAD+ in the cytosol. 2C-methyl-D-erythritol 2,4 cyclodiphosphate dehydratase, encoded by k141_12_54. MetaNetX MNXR101448.
- 1-hydroxy-2-methyl-2-(E)-butenyl 4-diphosphate + H+ + NADH => Dimethylallyl diphosphate + H2O + NAD+ in the cytosol. 1-hydroxy-2-methyl-2-(E)-butenyl 4-diphosphate reductase (dmpp) (EC 1.17.1.2), encoded by k141_24_88 or k141_28_181. MetaNetX MNXR97524.
- Dimethylallyl diphosphate + Isopentenyl diphosphate => Geranyl diphosphate + Diphosphate in the cytosol. Dimethylallyltranstransferase (EC 2.5.1.1), encoded by k141_65_27. Rhea 22408, 22409; KEGG R01658; MetaNetX MNXR97512.
- Geranyl diphosphate + Isopentenyl diphosphate => Farnesyl diphosphate + Diphosphate in the cytosol. Geranyltranstransferase (EC 2.5.1.10), encoded by k141_12_57 or k141_65_27. Rhea 19361, 19362; KEGG R02003; MetaNetX MNXR99634.
- Farnesyl diphosphate + 5 Isopentenyl diphosphate => All-trans-Octaprenyl diphosphate + 5 Diphosphate in the cytosol. Octaprenyl pyrophosphate synthase (EC 2.5.1.90), encoded by k141_65_27. Rhea 27798, 27799; KEGG R09248; MetaNetX MNXR102153.
- 1,4-Dihydroxy-2-naphthoate + All-trans-Octaprenyl diphosphate => 2-Demethylmenaquinone 8 + CO2 + H+ + Diphosphate in the cytosol. 1,4-dihydroxy-2-naphthoate octaprenyltransferase, encoded by k141_11_51. MetaNetX MNXR97406.
- Farnesyl diphosphate + 8 Isopentenyl diphosphate + H+ => 8 Diphosphate + Undecaprenyl diphosphate in the cytosol. Undecaprenyl diphosphate synthase (EC 2.5.1.31), encoded by k141_12_57. MetaNetX MNXR105043.
- 1-hydroxy-2-methyl-2-(E)-butenyl 4-diphosphate + H+ + NADH => H2O + Isopentenyl diphosphate + NAD+ in the cytosol. 1-hydroxy-2-methyl-2-(E)-butenyl 4-diphosphate reductase (ipdp) (EC 1.17.1.2), encoded by k141_24_88 or k141_28_181. MetaNetX MNXR100874.
- ATP + L-Cysteine + 1-deoxy-D-xylulose 5-phosphate + L-Tyrosine => 4-Hydroxy-benzyl alcohol + 4-Methyl-5-(2-phosphoethyl)-thiazole + L-Alanine + AMP + CO2 + H2O + H+ + Diphosphate in the cytosol. Thiazole phosphate synthesis, encoded by k141_24_71 or k141_28_117 or k141_28_118 or (k141_24_71 and k141_28_117) or (k141_24_71 and k141_28_118) or (k141_28_117 and k141_28_118) or (k141_24_71 and k141_28_117 and k141_28_118). MetaNetX MNXR104858.
- 2-Methyl-4-amino-5-hydroxymethylpyrimidine diphosphate + 4-Methyl-5-(2-phosphoethyl)-thiazole + H+ => Diphosphate + Thiamin monophosphate in the cytosol. Thiamine-phosphate diphosphorylase (EC 2.5.1.3), encoded by k141_12_68 or k141_12_70. Rhea 22328, 22329; KEGG R03223; MetaNetX MNXR104908.
- ATP + Thiamin monophosphate => ADP + Thiamine diphosphate in the cytosol. Thiamine-phosphate kinase (EC 2.7.4.16), no gene assigned. Rhea 15913, 15914; KEGG R00617; MetaNetX MNXR104907.
- H2O + Thiamine diphosphate => H+ + Phosphate + Thiamin monophosphate in the cytosol. Thiamin pyrophosphatase (EC 3.6.1.-, 3.6.1.15), encoded by k141_7_36. Rhea 27998, 27999; KEGG R00615; MetaNetX MNXR104756.
- L-Alanine + Pyridoxal 5'-phosphate => Pyridoxamine 5'-phosphate + Pyruvate in the cytosol. Alanine transaminase, encoded by k141_28_139. Rhea 30023, 30024; MetaNetX MNXR95699.
- H2O + Pyridoxamine 5'-phosphate => Phosphate + Pyridoxamine in the cytosol. Hypothetical enyme (EC 3.1.3.74), no gene assigned. Rhea 25135, 25136; KEGG R02494; MetaNetX MNXR100763.
- ATP + Pyridoxamine => ADP + H+ + Pyridoxamine 5'-phosphate in the cytosol. Pyridoxamine kinase (EC 2.7.1.35), encoded by k141_36_31. Rhea 25104, 25105; KEGG R02493; MetaNetX MNXR103357.
- H2O + O2 + Pyridoxamine 5'-phosphate => Hydrogen peroxide + Ammonium + Pyridoxal 5'-phosphate in the cytosol. Pyridoxamine 5'-phosphate oxidase (EC 1.4.3.5), no gene assigned. Rhea 15817, 15818; KEGG R00277; MetaNetX MNXR103355.
- D-Alanine + Pyridoxal 5'-phosphate => Pyridoxamine 5'-phosphate + Pyruvate in the cytosol. D-alanine transaminase, encoded by k141_28_139. Rhea 28562, 28563; KEGG R01147; MetaNetX MNXR95697.
- H2O + Pyridoxal 5'-phosphate => Phosphate + Pyridoxal in the cytosol. Pyridoxal 5-phosphate phosphatase (EC 3.1.3.74), no gene assigned. Rhea 20533, 20534; KEGG R00173; MetaNetX MNXR103368.
- Glyceraldehyde 3-phosphate + L-Glutamine + D-Ribulose 5-phosphate <=> L-Glutamate + 3 H2O + H+ + Phosphate + Pyridoxal 5'-phosphate in the cytosol. Pyridoxal 5-phosphate synthase (EC 4.3.3.6), encoded by k141_28_31 or (k141_28_31 and k141_28_32). KEGG R07456; MetaNetX MNXR103369.
- ATP + L-Glutamate + TRNA (Glu) => AMP + L-Glutamyl-tRNA(Glu) + Diphosphate in the cytosol. Glutamyl-tRNA synthetase (EC 6.1.1.17, 6.1.1.24), encoded by k141_59_2. KEGG R05578; MetaNetX MNXR100295.
- L-Glutamyl-tRNA(Glu) + H+ + NADPH => L-Glutamate 1-semialdehyde + NADP+ + TRNA (Glu) in the cytosol. Glutamyl-tRNA reductase (EC 1.2.1.70), no gene assigned. KEGG R04109; MetaNetX MNXR100294.
- L-Glutamate 1-semialdehyde <=> 5-Amino-4-oxopentanoate in the cytosol. Glutamate-1-semialdehyde aminotransferase (EC 5.4.3.8), encoded by k141_44_42. Rhea 14265, 14266; KEGG R02272; MetaNetX MNXR99850.
- L-Glutamate + 2-Oxo-3-hydroxy-4-phosphobutanoate <=> 2-Oxoglutarate + O-Phospho-4-hydroxy-L-threonine in the cytosol. O-Phospho-4-hydroxy-L-threonine:2-oxoglutarate aminotransferase (EC 2.6.1.52), no gene assigned. Rhea 16573, 16574; KEGG R05085; MetaNetX MNXR102169.
- H2O + O-Phospho-4-hydroxy-L-threonine => 4-Hydroxy-L-threonine + Phosphate in the cytosol. 4-Hydroxy-L-threonine synthase (EC 4.2.3.1), encoded by k141_28_138. Rhea 30659, 30660; KEGG R05086; MetaNetX MNXR95024.
- 2-Demethylmenaquinol 8 + S-Adenosyl-L-methionine => S-Adenosyl-L-homocysteine + H+ + Menaquinol 8 in the cytosol. S-adenosylmethione:2-demthylmenaquinole methyltransferase (menaquinone 8) (EC 2.1.1.163), no gene assigned. Rhea 30063, 30064; MetaNetX MNXR95819.
- 5-amino-1-(5-phospho-D-ribosyl)imidazole + H2O + NAD+ => 4-Amino-2-methyl-5-phosphomethylpyrimidine + 2 Formate + 3 H+ + NADH in the cytosol. 4-amino-2-methyl-5-phosphomethylpyrimidine synthetase, encoded by k141_12_70. MetaNetX MNXR142626.
- 4-Amino-2-methyl-5-phosphomethylpyrimidine + ATP => 2-Methyl-4-amino-5-hydroxymethylpyrimidine diphosphate + ADP in the cytosol. Phosphomethylpyrimidine kinase (EC 2.7.4.7), encoded by k141_12_68 or k141_36_31. MetaNetX MNXR143305.
- L-Aspartate + Ubiquinone-8 => H+ + Iminoaspartate + Ubiquinol-8 in the cytosol. L-aspartate oxidase, encoded by k141_24_73. Rhea 28683, 28684; MetaNetX MNXR96091.
- Dihydroxyacetone phosphate + Iminoaspartate => 2 H2O + Phosphate + Quinolinate in the cytosol. Quinolinate synthase (EC 2.5.1.72), encoded by k141_24_74. Rhea 25888, 25889; KEGG R04292; MetaNetX MNXR103400.
- 2 H+ + 5-Phospho-alpha-D-ribose 1-diphosphate + Quinolinate => CO2 + Nicotinate D-ribonucleotide + Diphosphate in the cytosol. Nicotinate-nucleotide diphosphorylase (carboxylating) (EC 2.4.2.19), encoded by k141_24_72. Rhea 12733, 12734; KEGG R03348; MetaNetX MNXR101980.
- L-Aspartate + Menaquinone 8 => H+ + Iminoaspartate + Menaquinol 8 in the cytosol. L-aspartate oxidase, encoded by k141_24_73. Rhea 29191, 29192; MetaNetX MNXR96092.
- L-Aspartate + Fumarate => H+ + Iminoaspartate + Succinate in the cytosol. L-aspartate oxidase (EC 1.5.99), encoded by k141_24_73. Rhea 30043, 30044; MetaNetX MNXR96093.
- L-Aspartate + O2 => Hydrogen peroxide + H+ + Iminoaspartate in the cytosol. L-aspartate oxidase (EC 1.4.3.16), encoded by k141_24_73. Rhea 25876, 25877; KEGG R00481; MetaNetX MNXR96094.
- ATP + 1-deoxy-D-xylulose => ADP + 1-deoxy-D-xylulose 5-phosphate + H+ in the cytosol. 1-Deoxy-D-xylulose kinase (EC 2.7.1), encoded by k141_31_53 or k141_3_2. Rhea 27990, 27991; MetaNetX MNXR97832.
- Reduced ferredoxin + H+ + NADP+ => Oxidized ferredoxin + NADPH in the cytosol. R01195, encoded by k141_59_75.
- ATP + GDP => AMP + H+ + Guanosine 3',5'-bis(diphosphate) in the cytosol. GDP diphosphokinase (EC 2.7.6.5), encoded by k141_24_43 or k141_65_14. Rhea 28098, 28099; MetaNetX MNXR100088.
- H2O + Guanosine 3',5'-bis(diphosphate) => GDP + Diphosphate in the cytosol. Guanosine-3',5'-bis(diphosphate) 3'-diphosphatase (EC 3.1.7.2), encoded by k141_24_43 or k141_65_14. Rhea 14253, 14254; KEGG R00336; MetaNetX MNXR103109.
- Oxidized glutathione + H+ + NADPH <=> 2 Reduced glutathione + NADP+ in the cytosol. Glutathione oxidoreductase (EC 1.8.1.7), encoded by k141_41_3. Rhea 11740, 11741; KEGG R00115; MetaNetX MNXR100098.
- Reduced glutathione + H2O => Cys Gly + L-Glutamate in the periplasm. Glutathione hydralase (periplasmic) (EC 3.4.19.13), no gene assigned. Rhea 28807, 28808; KEGG R00494; MetaNetX MNXR100136.
- GTP + H2O => 2-Amino-4-hydroxy-6-(erythro-1,2,3-trihydroxypropyl)dihydropteridine triphosphate + Formate + H+ in the cytosol. GTP cyclohydrolase I (EC 3.5.4.16), encoded by k141_11_21. Rhea 17473, 17474; KEGG R00424; MetaNetX MNXR100453.
- 2-Amino-4-hydroxy-6-(erythro-1,2,3-trihydroxypropyl)dihydropteridine triphosphate + H2O => Dihydroneopterin monophosphate + H+ + Diphosphate in the cytosol. Dihydroneopterin triphosphate pyrophosphatase (EC 3.6.1.67), encoded by k141_14_1 or k141_19_51 or k141_28_22 or k141_44_85. Rhea 25302, 25303; KEGG R04638; MetaNetX MNXR97680.
- Dihydroneopterin monophosphate + H2O => Dihydroneopterin + Phosphate in the cytosol. Dihydroneopterin monophosphate dephosphorylase (EC 3.6.1.-), encoded by k141_14_1 or k141_19_51 or k141_28_22. Rhea 25306, 25307; KEGG R04621; MetaNetX MNXR126238.
- Dihydroneopterin <=> 6-hydroxymethyl dihydropterin + Glycolaldehyde in the cytosol. Dihydroneopterin aldolase reversible (EC 4.1.2.25), encoded by k141_11_19. Rhea 10540, 10541; KEGG R03504; MetaNetX MNXR125603.
- 6-hydroxymethyl dihydropterin + ATP => 6-hydroxymethyl-dihydropterin pyrophosphate + AMP + H+ in the cytosol. 6-hydroxymethyl-dihydropterin pyrophosphokinase (EC 2.7.6.3), encoded by k141_11_19 or k141_11_20. Rhea 11412, 11413; KEGG R03503; MetaNetX MNXR100694.
- ATP + GTP => AMP + Guanosine 3'-diphosphate 5'-triphosphate + H+ in the cytosol. GTP diphosphokinase (EC 2.7.6.5), encoded by k141_24_43 or k141_65_14. Rhea 22088, 22089; KEGG R00429; MetaNetX MNXR100457.
- Guanosine 3'-diphosphate 5'-triphosphate + H2O => GTP + Diphosphate in the cytosol. Guanosine 3'-diphosphate 5'-triphosphate 3'-diphosphatase (EC 3.1.7.2), encoded by k141_65_14. Rhea 33055, 33056; MetaNetX MNXR100094.
- Guanosine 3'-diphosphate 5'-triphosphate + H2O => H+ + Phosphate + Guanosine 3',5'-bis(diphosphate) in the cytosol. Guanosine-5'-triphosphate,3'-diphosphate diphosphatase (EC 3.6.1.11, 3.6.1.40), encoded by k141_28_154 or k141_31_20. Rhea 13073, 13074; KEGG R03409; MetaNetX MNXR100099.
- 4-Methyl-5-(2-hydroxyethyl)-thiazole + ATP => 4-Methyl-5-(2-phosphoethyl)-thiazole + ADP + H+ in the cytosol. Hydroxyethylthiazole kinase (EC 2.7.1.50), encoded by k141_12_71. Rhea 24212, 24213; KEGG R04448; MetaNetX MNXR100611.
- 4-Amino-5-hydroxymethyl-2-methylpyrimidine + ATP => 4-Amino-2-methyl-5-phosphomethylpyrimidine + ADP + H+ in the cytosol. Hydroxymethylpyrimidine kinase (ATP) (EC 2.7.1.49), encoded by k141_12_68. MetaNetX MNXR143164.
- Lipoyl-AMP => AMP + Lipoate (protein bound) in the cytosol. Lipoyl-adenylate protein ligase, encoded by k141_42_12. MetaNetX MNXR101080.
- ATP + L-Threonine => ADP + H+ + L-Threonine O-3-phosphate in the cytosol. L threonine kinase (EC 2.7.1.177), encoded by k141_44_69 or k141_46_41. Rhea 33707, 33708; KEGG R06531; MetaNetX MNXR101251.
- H2O + NAD+ => AMP + 2 H+ + NMN in the cytosol. NAD diphosphatase (EC 3.6.1.22, 3.6.1.9), encoded by k141_12_8 or k141_42_7. Rhea 11800, 11801; KEGG R00103; MetaNetX MNXR101861.
- ATP + H+ + NMN => NAD+ + Diphosphate in the cytosol. Nicotinamide-nucleotide adenylyltransferase (EC 2.7.7.1, 2.7.7.18), encoded by k141_28_142. Rhea 21360, 21361; KEGG R00137; MetaNetX MNXR95841.
- ATP + NAD+ => ADP + H+ + NADP+ in the cytosol. NAD kinase (EC 2.7.1.23), encoded by k141_28_130. Rhea 18629, 18630; KEGG R00104; MetaNetX MNXR101882.
- ATP + Deamino-NAD+ + Ammonium => AMP + H+ + NAD+ + Diphosphate in the cytosol. NAD synthase (nh3) (EC 6.3.1.5, 6.3.5.1), encoded by k141_36_11. Rhea 21188, 21189; KEGG R00189; MetaNetX MNXR101897.
- ATP + H2O + Nicotinate + 5-Phospho-alpha-D-ribose 1-diphosphate => ADP + Nicotinate D-ribonucleotide + Phosphate + Diphosphate in the cytosol. Nicotinic acid mononucleotide pyrophosphorylase (EC 6.3.4.21), encoded by k141_19_167. Rhea 36163, 36164; KEGG R01724; MetaNetX MNXR101909.
- O-Succinylbenzoyl-CoA => CoA + 1,4-Dihydroxy-2-naphthoate in the cytosol. Naphthoate synthase (EC 4.1.3.36), no gene assigned. Rhea 15525, 15526; KEGG R04150; MetaNetX MNXR102012.
- Dihydroxyacetone phosphate + L-Glutamine + D-Ribulose 5-phosphate => L-Glutamate + 3 H2O + H+ + Phosphate + Pyridoxal 5'-phosphate in the cytosol. PDBL_3, encoded by k141_28_31 and k141_28_32.
- Dihydroxyacetone phosphate + L-Glutamine + Alpha-D-Ribose 5-phosphate => L-Glutamate + 3 H2O + H+ + Phosphate + Pyridoxal 5'-phosphate in the cytosol. PDBL_4, encoded by k141_28_31 and k141_28_32.
- N-((R)-4-Phosphopantothenoyl)-L-cysteine + H+ => CO2 + Pantetheine 4'-phosphate in the cytosol. Phosphopantothenoylcysteine decarboxylase (EC 4.1.1.36), no gene assigned. Rhea 16793, 16794; KEGG R03269; MetaNetX MNXR103098.
- ATP + H+ + Pantetheine 4'-phosphate => Dephospho-CoA + Diphosphate in the cytosol. Pantetheine-phosphate adenylyltransferase (EC 2.7.7.3), encoded by k141_19_162 or k141_28_182. Rhea 19801, 19802; KEGG R03035; MetaNetX MNXR95892.
- ATP + Dephospho-CoA => ADP + CoA + H+ in the cytosol. Dephospho-CoA kinase (EC 2.7.1.24), encoded by k141_28_182. Rhea 18245, 18246; KEGG R00130; MetaNetX MNXR97762.
- ATP + Pyridoxine => ADP + H+ + Pyridoxine 5'-phosphate in the cytosol. Pyridoxine kinase (EC 2.7.1.35), encoded by k141_36_31. Rhea 25108, 25109; KEGG R01909; MetaNetX MNXR103362.
- O2 + Pyridoxine 5'-phosphate => Hydrogen peroxide + Pyridoxal 5'-phosphate in the cytosol. Pyridoxine 5'-phosphate oxidase (EC 1.4.3.5), no gene assigned. Rhea 15149, 15150; KEGG R00278; MetaNetX MNXR102438.
- ATP + Riboflavin C17H20N4O6 => ADP + FMN C17H19N4O9P + H+ in the cytosol. Riboflavin kinase (EC 2.7.1.26), encoded by k141_41_10. Rhea 14357, 14358; KEGG R00549; MetaNetX MNXR103429.
- ATP + FMN C17H19N4O9P + H+ => FAD + Diphosphate in the cytosol. FMN adenylyltransferase (EC 2.7.7.2), encoded by k141_41_10. Rhea 17237, 17238; KEGG R00161; MetaNetX MNXR95501.
- FMN C17H19N4O9P + H+ + NADH => Reduced FMN + NAD+ in the cytosol. FMN reductase (EC 1.5.1.-, 1.5.1.36, 1.5.1.39, 1.5.1.41, 1.5.1.42), no gene assigned. Rhea 21620, 21621; KEGG R05705; MetaNetX MNXR99607.
- Reduced FMN + NADH + O2 <=> H+ + Barbiturate + 5,6-Dimethylbenzimidazole + D-Erythrose 4-phosphate + H2O + NAD+ in the cytosol. MNXR18583, no gene assigned.
- D-Erythrose 4-phosphate + H2O + NAD+ <=> 4-Phospho-D-erythronate + 2 H+ + NADH in the cytosol. Erythrose 4-phosphate dehydrogenase (EC 1.2.1.72), encoded by k141_24_86. Rhea 12056, 12057; KEGG R01825; MetaNetX MNXR97842.
- 4-Phospho-D-erythronate + NAD+ <=> H+ + NADH + 2-Oxo-3-hydroxy-4-phosphobutanoate in the cytosol. Erythronate 4-phosphate (4per) dehydrogenase (EC 1.1.1.290), encoded by k141_3_22. Rhea 18829, 18830; KEGG R04210; MetaNetX MNXR102495.
- S-Adenosyl-L-methionine + NADPH + L-Tyrosine => P-Cresol + 5'-Deoxyadenosine + Dehydroglycine + H+ + L-Methionine + NADP+ in the cytosol. Tyrosine lyase (EC 4.1.99.19), encoded by k141_28_117. Rhea 26361, 26362; MetaNetX MNXR104993.
- 5'-Deoxyadenosine + H2O => 5'-deoxyribose + Adenine in the cytosol. 5'-deoxyadenosine nuclosidase, encoded by k141_19_133. Rhea 29859, 29860; MetaNetX MNXR95069.
- 3-Methyl-2-oxobutanoate + H2O + 5,10-Methylenetetrahydrofolate => 2-Dehydropantoate + 5,6,7,8-Tetrahydrofolate in the cytosol. 3-methyl-2-oxobutanoate hydroxymethyltransferase (EC 2.1.2.11), no gene assigned. Rhea 11824, 11825; KEGG R01226; MetaNetX MNXR101702.
- 2-Dehydropantoate + H+ + NADPH => NADP+ + (R)-Pantoate in the cytosol. 2-dehydropantoate 2-reductase (EC 1.1.1.169), encoded by k141_59_57 or k141_59_58. Rhea 16233, 16234; KEGG R02472; MetaNetX MNXR97779.
- Beta-Alanine + ATP + (R)-Pantoate => AMP + H+ + (R)-Pantothenate + Diphosphate in the cytosol. Pantothenate synthase (EC 6.3.2.1), encoded by k141_20_19. Rhea 10912, 10913; KEGG R02473; MetaNetX MNXR102345.
- ATP + (R)-Pantothenate => D-4'-Phosphopantothenate + ADP + H+ in the cytosol. Pantothenate kinase (EC 2.7.1.33), encoded by k141_28_13. Rhea 16373, 16374; KEGG R03018; MetaNetX MNXR103050.

Genes: k141_28_138, k141_19_133, k141_44_68, k141_33_34, k141_28_139, k141_12_70, k141_24_73, k141_44_3, k141_11_20, k141_11_39, k141_11_40, k141_24_96, k141_11_51, k141_11_19, k141_65_27, k141_24_88, k141_28_181, k141_14_1, k141_19_51, k141_28_22, k141_44_85, k141_28_182, k141_59_57, k141_59_58, k141_12_53, k141_28_44, k141_31_53, k141_3_2, k141_24_86, k141_41_10, k141_59_75, k141_44_42, k141_24_43, k141_65_14, k141_59_2, k141_12_57, k141_41_3, k141_11_21, k141_28_154, k141_31_20, k141_12_71, k141_12_68, k141_42_12, k141_44_69, k141_46_41, k141_12_54, k141_28_176, k141_19_127, k141_12_8, k141_42_7, k141_28_130, k141_36_11, k141_19_167, k141_28_142, k141_24_72, k141_20_19, k141_28_31, k141_28_32, k141_3_22, k141_36_31, k141_28_13, k141_19_162, k141_24_74, k141_7_36, k141_24_71, k141_28_117, k141_28_118